One subsystem of Gut microbiome atlas model msp_0898, a genome-scale metabolic model of butyrate-producing bacterium SS3/4 - [Clostridium] sp. CAG:81 (metagenomic species pangenome msp_0898): 4 reactions.
The model file names no subsystems; reactions are grouped by the subsystem or pathway that their identifiers have in BiGG, VMH, KEGG or MetaCyc, so a group may be only a fragment of its pathway.

1. Benzoyl phosphate phosphohydrolase, EC 3.6.1.7
   H2O + Benzoyl phosphate → Phosphate + 2 H+ + Benzoate  (cytosol)

2. Nitrile aminohydrolase, EC 3.5.5.1
   2 H2O + Cyanobenzene ⇌ NH3 + Benzoate  (cytosol)

3. 4-Nitrophenyl phosphate phosphohydrolase, EC 3.1.3.1, 3.1.3.2, 3.1.3.41
   H2O + 4-Nitrophenyl phosphate → Phosphate + H+ + PNP  (cytosol)

4. NADPH:p-benzoquinone oxidoreductase, EC 1.6.5.6, 1.6.5.2
   NADPH + H+ + Chinone → NADP + Quinol  (cytosol)

Subsystem: Aminobenzoate degradation